One subsystem of Pichia pastoris genome-scale metabolic model (pkocabas80/iPichia2), a genome-scale metabolic model of Komagataella pastoris: 25 reactions and 25 genes.

- H2O + nad+ + l-4-hydroxyglutamate semialdehyde <-> 2 h+ + NADH + l-erythro-4-hydroxyglutamate in the mitochondria. L-4-hydroxyglutamate semialdehyde dehydrogenase, mitochondrial (EC 1.5.1.12), encoded by PAS_chr2-2_0496.
- 2-oxoglutarate + l-erythro-4-hydroxyglutamate -> l-glutamate + 4-hydroxy-2-oxoglutarate in the mitochondria. L-erythro-4-Hydroxyglutamate:2-oxoglutarate aminotransferase, mitochondrial (EC 2.6.1.1), encoded by PAS_chr1-1_0200 or PAS_chr4_0645.
- acetyl-coa + l-glutamate -> h+ + CoA + n-acetyl-l-glutamate in the mitochondria. N-acteylglutamate synthase, mitochondrial (EC 2.3.1.1), encoded by PAS_chr1-4_0215 or PAS_chr3_0176.
- ATP + n-acetyl-l-glutamate -> ADP + n-acetyl-l-glutamyl 5-phosphate in the mitochondria. acetylglutamate kinase, mitochondrial (EC 2.7.2.8), encoded by PAS_chr2-1_0168.
- h+ + NADPH + n-acetyl-l-glutamyl 5-phosphate -> phosphate + NADP+ + n-acetyl-l-glutamate 5-semialdehyde in the mitochondria. N-acetyl-g-glutamyl-phosphate reductase, irreversible, mitochondrial (EC 1.2.1.38), encoded by PAS_chr2-1_0168.
- l-glutamate + n-acetylornithine -> n-acetyl-l-glutamate + ornithine in the mitochondria. ornithine transacetylase, irreversible, mitochondrial (EC 2.3.1.35), encoded by PAS_chr3_0176.
- H2O + 4-guanidinobutanamide -> ammonium + 4-guanidinobutanoate in the cytosol. amidase (EC 3.5.1.4), encoded by PAS_chr3_0283.
- 2-oxoglutarate + l-erythro-4-hydroxyglutamate -> l-glutamate + 4-hydroxy-2-oxoglutarate in the peroxisome. L-erythro-4-Hydroxyglutamate:2-oxoglutarate aminotransferase, peroxisomal (EC 2.6.1.1), encoded by PAS_chr4_0974.
- 2 h+ + NADPH + l-1-pyrroline-3-hydroxy-5-carboxylate -> NADP+ + trans-4-hydroxy-l-proline in the cytosol. L-hydroxyproline reductase (NADP) (EC 1.5.1.2), encoded by PAS_chr4_0398.
- 2 h+ + NADPH + 1-pyrroline-5-carboxylate -> NADP+ + l-proline in the cytosol. pyrroline-5-carboxylate reductase (EC 1.5.1.2), encoded by PAS_chr4_0398.
- ATP + l-aspartate + l-citrulline <-> diphosphate + h+ + AMP + n(omega)-(l-arginino)succinate in the cytosol. argininosuccinate synthase, reversible (EC 6.3.4.5), encoded by PAS_chr3_0216.
- n(omega)-(l-arginino)succinate <-> l-arginine + fumarate in the cytosol. argininosuccinate lyase (EC 4.3.2.1), encoded by PAS_chr1-1_0389.
- H2O + l-arginine -> Urea + ornithine in the cytosol. arginase (EC 3.5.3.1), encoded by PAS_chr2-2_0288 or PAS_chr4_0684.
- h+ + ornithine -> CO2 + putrescine in the cytosol. Ornithine Decarboxylase (EC 4.1.1.17), encoded by PAS_chr3_0417.
- s-adenosylmethioninamine + putrescine -> h+ + 5-methylthioadenosine + spermidine in the cytosol. spermidine synthase (EC 2.5.1.16), encoded by PAS_chr2-1_0885 or PAS_chr4_0648 or PAS_chr2-1_0760.
- H2O [cytosol] + ubiquinone-6 [mitochondria] + spermidine [cytosol] -> ubiquinol-6 [mitochondria] + 4-aminobutanal [cytosol] + 1,3-diaminopropane [cytosol]. deoxyhypusine synthase, cytosolic/mitochondrial (EC 1.5.99.6), encoded by PAS_chr1-3_0211.
- s-adenosylmethioninamine + spermidine -> h+ + 5-methylthioadenosine + spermine in the cytosol. spermine synthase (EC 2.5.1.22), encoded by PAS_chr2-1_0885 or PAS_chr4_0648.
- 2-oxoglutarate + ornithine -> l-glutamate + l-glutamate 5-semialdehyde in the cytosol. ornithine transaminase (EC 2.6.1.13), encoded by PAS_chr3_0410.
- l-glutamate + ATP -> ADP + l-glutamate 5-phosphate in the cytosol. glutamate 5-kinase (EC 2.7.2.11), encoded by PAS_chr3_0294.
- h+ + NADH + l-glutamate 5-phosphate -> phosphate + nad+ + l-glutamate 5-semialdehyde in the cytosol. glutamate-5-semialdehyde dehydrogenase (EC 1.2.1.41), encoded by PAS_chr4_0665.
- h+ + NADPH + l-glutamate 5-phosphate -> phosphate + NADP+ + l-glutamate 5-semialdehyde in the cytosol. glutamate-5-semialdehyde dehydrogenase (EC 1.2.1.41), encoded by PAS_chr4_0665.
- H2O + l-glutamine + 2 ATP + bicarbonate -> 2 h+ + phosphate + l-glutamate + 2 ADP + carbamoyl phosphate in the cytosol. carbamoyl-phosphate synthase (glutamine-hydrolysing) (EC 6.3.5.5), encoded by (PAS_chr4_0138 and PAS_chr3_0799) or PAS_chr2-2_0142.
- 2-oxoglutarate + l-erythro-4-hydroxyglutamate -> l-glutamate + 4-hydroxy-2-oxoglutarate in the cytosol. L-erythro-4-Hydroxyglutamate:2-oxoglutarate aminotransferase (EC 2.6.1.1), encoded by PAS_chr4_0974.
- 2 H2O + nad+ + l-1-pyrroline-3-hydroxy-5-carboxylate -> h+ + NADH + l-erythro-4-hydroxyglutamate in the mitochondria. L-1-pyrroline-3-hydroxy-5-carboxylate dehydrogenase (EC 1.2.1.88), encoded by PAS_chr2-2_0496.
- nad+ + l-proline -> 2 h+ + NADH + 1-pyrroline-5-carboxylate in the mitochondria. proline oxidase (NAD), mitochondrial (EC 1.5.1.2), encoded by PAS_chr1-3_0269 or PAS_chr4_0398.

Subsystem: Arginine and Proline Metabolism